Pathway: Nucleotide metabolism - Bartonella henselae BM1374163
KEGG pathway bhn01232
Organism: Bartonella henselae BM1374163 (Prokaryotes > Bacteria > Alphaproteobacteria > Bartonella)
Projected from a reference pathway through KEGG orthologs, so not all of it need apply to this organism.
Only part of this genome's gene assignments is listed here.
Class: Pathway map

Deoxyribonucleotide biosynthesis, ADP/GDP/CDP/UDP => dATP/dGTP/dCTP/dUTP (module M00053, complete in this genome):
1. ADP => dADP. dADP + Thioredoxin disulfide + H2O <=> Thioredoxin + ADP (R02017, EC 1.17.4.1). Catalysed by ribonucleoside-diphosphate reductase alpha chain: nrdE (PRJBM_00205); ribonucleoside-diphosphate reductase beta chain: nrdF (PRJBM_00206).
2. dADP <=> dATP. ATP + dADP <=> ADP + dATP (R01137, EC 2.7.4.6). Catalysed by nucleoside-diphosphate kinase: ndk (PRJBM_00561).
3. New starting compound: GDP => dGDP. dGDP + Thioredoxin disulfide + H2O <=> GDP + Thioredoxin (R02019, EC 1.17.4.1). Catalysed by ribonucleoside-diphosphate reductase alpha chain: nrdE; ribonucleoside-diphosphate reductase beta chain: nrdF.
4. dGDP <=> dGTP. ATP + dGDP <=> ADP + dGTP (R01857, EC 2.7.4.6). Catalysed by nucleoside-diphosphate kinase: ndk.
5. New starting compound: CDP => dCDP. dCDP + Thioredoxin disulfide + H2O <=> Thioredoxin + CDP (R02024, EC 1.17.4.1). Catalysed by ribonucleoside-diphosphate reductase alpha chain: nrdE; ribonucleoside-diphosphate reductase beta chain: nrdF.
6. dCDP <=> dCTP. ATP + dCDP <=> ADP + dCTP (R02326, EC 2.7.4.6). Catalysed by nucleoside-diphosphate kinase: ndk.
7. New starting compound: UDP <=> dUDP. dUDP + Thioredoxin disulfide + H2O <=> Thioredoxin + UDP (R02018, EC 1.17.4.1). Catalysed by ribonucleoside-diphosphate reductase alpha chain: nrdE; ribonucleoside-diphosphate reductase beta chain: nrdF.
8. dUDP <=> dUTP. ATP + dUDP <=> ADP + dUTP (R02331, EC 2.7.4.6). Catalysed by nucleoside-diphosphate kinase: ndk.

Pyrimidine deoxyribonucleotide biosynthesis, UDP => dTTP (module M00938, complete in this genome):
1. UDP <=> dUDP. Reaction R02018 (nrdE, nrdF), as in step 7 of module M00053.
2. dUDP <=> dUTP. Reaction R02331 (ndk), as in step 8 of module M00053.
3. dUTP => dUMP. dUTP + H2O <=> dUMP + Diphosphate (R02100, EC 3.6.1.23). Catalysed by dUTP diphosphatase: dut_1 (PRJBM_01439), dut_3 (PRJBM_01441).
4. dUMP => dTMP. dUMP + 5,10-Methylenetetrahydrofolate <=> Dihydrofolate + dTMP (R02101, EC 2.1.1.45). Catalysed by thymidylate synthase: thyA (PRJBM_01061).
5. dTMP => dTDP. ATP + dTMP <=> ADP + dTDP (R02094, EC 2.7.4.9). Catalysed by dTMP kinase: tmk (PRJBM_00832).
6. dTDP <=> dTTP. ATP + dTDP <=> ADP + dTTP (R02093, EC 2.7.4.6). Catalysed by nucleoside-diphosphate kinase: ndk.

Guanine ribonucleotide biosynthesis, IMP => GDP,GTP (module M00050, complete in this genome):
1. IMP => Xanthosine 5'-phosphate. IMP + NAD+ + H2O <=> Xanthosine 5'-phosphate + NADH + H+ (R01130, EC 1.1.1.205). Catalysed by IMP dehydrogenase: guaB (PRJBM_00190).
2. Xanthosine 5'-phosphate => GMP. ATP + Xanthosine 5'-phosphate + Ammonia <=> AMP + Diphosphate + GMP (R01230, EC 6.3.5.2). Catalysed by GMP synthase (glutamine-hydrolysing): guaA (PRJBM_00194), guA (PRJBM_01592). Alternatively: ATP + Xanthosine 5'-phosphate + L-Glutamine + H2O <=> AMP + Diphosphate + GMP + L-Glutamate (R01231, EC 6.3.5.2). Catalysed by GMP synthase (glutamine-hydrolysing): guaA, guA.
3. GMP <=> GDP. ATP + GMP <=> ADP + GDP (R00332, EC 2.7.4.8). Catalysed by guanylate kinase: gmk (PRJBM_00547).
4. GDP <=> GTP. ATP + GDP <=> ADP + GTP (R00330, EC 2.7.4.6). Catalysed by nucleoside-diphosphate kinase: ndk.

Pyrimidine ribonucleotide biosynthesis, UMP => UDP/UTP,CDP/CTP (module M00052, complete in this genome):
1. UMP <=> UDP. ATP + UMP <=> ADP + UDP (R00158, EC 2.7.4.22). Catalysed by uridylate kinase: pyrH (PRJBM_00636).
2. UDP <=> UTP. ATP + UDP <=> ADP + UTP (R00156, EC 2.7.4.6). Catalysed by nucleoside-diphosphate kinase: ndk.
3. UTP => CTP. ATP + UTP + Ammonia <=> ADP + Orthophosphate + CTP (R00571, EC 6.3.4.2). Catalysed by CTP synthase: pyrG (PRJBM_00580). Alternatively: ATP + UTP + L-Glutamine + H2O <=> ADP + Orthophosphate + CTP + L-Glutamate (R00573, EC 6.3.4.2). Catalysed by CTP synthase: pyrG.
4. CTP <=> CDP. ATP + CDP <=> ADP + CTP (R00570, EC 2.7.4.6). Catalysed by nucleoside-diphosphate kinase: ndk.

Adenine ribonucleotide biosynthesis, IMP => ADP,ATP (module M00049, complete in this genome):
1. IMP => N6-(1,2-Dicarboxyethyl)-AMP. GTP + IMP + L-Aspartate <=> GDP + Orthophosphate + N6-(1,2-Dicarboxyethyl)-AMP (R01135, EC 6.3.4.4). Catalysed by adenylosuccinate synthase: purA (PRJBM_00384).
2. N6-(1,2-Dicarboxyethyl)-AMP => AMP. N6-(1,2-Dicarboxyethyl)-AMP <=> Fumarate + AMP (R01083, EC 4.3.2.2). Catalysed by adenylosuccinate lyase: purB (PRJBM_00939).
3. AMP <=> ADP. ATP + AMP <=> 2 ADP (R00127, EC 2.7.4.3). Catalysed by adenylate kinase: adk (PRJBM_00998).
4. ADP <=> ATP. ATP + NDP <=> ADP + Nucleoside triphosphate (R00331, EC 2.7.4.6). Catalysed by nucleoside-diphosphate kinase: ndk.

Further reactions:
  Adenosine => Inosine. Adenosine + H2O <=> Inosine + Ammonia (R01560, EC 3.5.4.4). Catalysed by purine-nucleoside/S-methyl-5'-thioadenosine phosphorylase / adenosine deaminase: yfiH (PRJBM_01141).
  Inosine <=> Hypoxanthine. Inosine + Orthophosphate <=> Hypoxanthine + alpha-D-Ribose 1-phosphate (R01863, EC 2.4.2.1). Catalysed by purine-nucleoside/S-methyl-5'-thioadenosine phosphorylase / adenosine deaminase: yfiH.
  Guanosine <=> Guanine. Guanosine + Orthophosphate <=> Guanine + alpha-D-Ribose 1-phosphate (R02147, EC 2.4.2.1). Catalysed by purine-nucleoside/S-methyl-5'-thioadenosine phosphorylase / adenosine deaminase: yfiH.
  dGTP => Deoxyguanosine. dGTP + H2O <=> Deoxyguanosine + Triphosphate (R01856, EC 3.1.5.1). Catalysed by dGTPase: dgt (PRJBM_00966).
  dGMP => Deoxyguanosine. dGMP + H2O <=> Deoxyguanosine + Orthophosphate (R01968, EC 3.1.3.89). Catalysed by 5'-nucleotidase: PRJBM_00523.
  dGMP <=> dGDP. ATP + dGMP <=> ADP + dGDP (R02090, EC 2.7.4.8). Catalysed by guanylate kinase: gmk.
  CMP <=> CDP. ATP + CMP <=> ADP + CDP (R00512, EC 2.7.4.25). Catalysed by CMP/dCMP kinase: cmk (PRJBM_00094).
  dUMP => dUDP. ATP + dUMP <=> ADP + dUDP (R02098, EC 2.7.4.9). Catalysed by dTMP kinase: tmk.
  dUMP => Deoxyuridine. dUMP + H2O <=> Deoxyuridine + Orthophosphate (R02102, EC 3.1.3.89). Catalysed by 5'-nucleotidase: PRJBM_00523.
  dCMP => Deoxycytidine. dCMP + H2O <=> Deoxycytidine + Orthophosphate (R01664, EC 3.1.3.89). Catalysed by 5'-nucleotidase: PRJBM_00523.
  dCMP <=> dCDP. ATP + dCMP <=> ADP + dCDP (R01665, EC 2.7.4.25). Catalysed by CMP/dCMP kinase: cmk.
  dCTP => dUTP. dCTP + H2O <=> dUTP + Ammonia (R02325, EC 3.5.4.13). Catalysed by dCTP deaminase: PRJBM_00283.
  dTMP => Thymidine. dTMP + H2O <=> Thymidine + Orthophosphate (R01569, EC 3.1.3.89). Catalysed by 5'-nucleotidase: PRJBM_00523.
  dTTP => dTMP. dTTP + H2O <=> dTMP + Diphosphate (R11323, EC 3.6.1.9, 3.6.1.-). Catalysed by nucleoside triphosphate diphosphatase: mazG (PRJBM_00730); nucleoside triphosphate pyrophosphatase: maf1 (PRJBM_00002), maf2 (PRJBM_01390).
  Adenosine <=> Adenine. Adenosine + Orthophosphate <=> Adenine + alpha-D-Ribose 1-phosphate (R01561, EC 2.4.2.1). Catalysed by purine-nucleoside/S-methyl-5'-thioadenosine phosphorylase / adenosine deaminase: yfiH.
  ATP => AMP. ATP + H2O <=> AMP + Diphosphate (R00087, EC 3.6.1.9). Catalysed by nucleoside triphosphate diphosphatase: mazG.
  GTP => GMP. GTP + H2O <=> GMP + Diphosphate (R00426, EC 3.6.1.9). Catalysed by nucleoside triphosphate diphosphatase: mazG.
  UTP => UMP. UTP + H2O <=> UMP + Diphosphate (R00662, EC 3.6.1.9, 3.6.1.-). Catalysed by nucleoside triphosphate diphosphatase: mazG; nucleoside triphosphate pyrophosphatase: maf1, maf2.
  CTP => CMP. CTP + H2O <=> CMP + Diphosphate (R00515, EC 3.6.1.9, 3.6.1.-). Catalysed by nucleoside triphosphate diphosphatase: mazG; nucleoside triphosphate pyrophosphatase: maf1, maf2.
  dIDP <=> dITP. ATP + dIDP <=> ADP + dITP (R03530, EC 2.7.4.6). Catalysed by nucleoside-diphosphate kinase: ndk.
  2'-Deoxyinosine 5'-phosphate => Deoxyinosine. 2'-Deoxyinosine 5'-phosphate + H2O <=> Deoxyinosine + Orthophosphate (R12958, EC 3.1.3.89). Catalysed by 5'-nucleotidase: PRJBM_00523.
  IDP <=> ITP. ATP + IDP <=> ADP + ITP (R00722, EC 2.7.4.6). Catalysed by nucleoside-diphosphate kinase: ndk.
  dAMP <=> dADP. ATP + dAMP <=> ADP + dADP (R01547, EC 2.7.4.3). Catalysed by adenylate kinase: adk.
  dAMP => Deoxyadenosine. dAMP + H2O <=> Deoxyadenosine + Orthophosphate (R02088, EC 3.1.3.89). Catalysed by 5'-nucleotidase: PRJBM_00523.

Modules complete in this genome:
  Adenine ribonucleotide biosynthesis, IMP => ADP,ATP (M00049)
  Guanine ribonucleotide biosynthesis, IMP => GDP,GTP (M00050)
  Pyrimidine ribonucleotide biosynthesis, UMP => UDP/UTP,CDP/CTP (M00052)
  Deoxyribonucleotide biosynthesis, ADP/GDP/CDP/UDP => dATP/dGTP/dCTP/dUTP (M00053)
  Pyrimidine deoxyribonucleotide biosynthesis, UDP => dTTP (M00938)
